One subsystem of 252583.6 (emmamglass/ProbioticsAndWomensHealth), a genome-scale metabolic model of Vibrio ezurae: 9 reactions and 3 genes.
The model file names no subsystems; reactions are grouped by the subsystem or pathway that their identifiers have in BiGG, VMH, KEGG or MetaCyc, so a group may be only a fragment of its pathway.
Identifiers like thu:AC731_018315 are KEGG genes, often of other species, which seem to stand in for this genome's matching genes.

1. 11-Deoxycortisol delta5-delat4-isomerase, EC 1.1.1.145, 5.3.3.1
   Cortodoxone + NADH + H+ ⇌ 17alpha,21-Dihydroxypregnenolone + NAD  (cytosol)
   Genes: thu:AC731_018315

2. 3Beta-Hydroxyandrost-5-En-17-One:Nad+ 3-Oxidoreductase/Delta5-Delta-4 Isomerase, EC 1.1.1.145, 5.3.3.1
   DHA + NAD ⇌ Androstenedione + NADH + H+  (cytosol)
   Genes: thu:AC731_018315

3. Testosterone delta5-delat4-isomerase, EC 1.1.1.145, 5.3.3.1
   Testosterone + NADH + H+ ⇌ Androstenediol + NAD  (cytosol)
   Genes: thu:AC731_018315

4. 16alpha-Hydroxyandrost-4-ene-3,17-dione delta5-delat4-isomerase, EC 1.1.1.145, 5.3.3.1
   4-Androsten-16alpha-ol-3,17-dione + NADH + H+ ⇌ 16alpha-Hydroxydehydroepiandrosterone + NAD  (cytosol)
   Genes: thu:AC731_018315

5. Pregnenolone:NAD+ 3-oxidoreductase, EC 1.1.1.145, 5.3.3.1
   Pregnenolone + NAD ⇌ Progesterone + NADH + H+  (cytosol)
   Genes: thu:AC731_018315

6. Cortisol delta5-delat4-isomerase, EC 1.1.1.145, 5.3.3.1
   Cortisol + NADH + H+ ⇌ 11beta,17alpha,21-Trihydroxypregnenolone + NAD  (cytosol)
   Genes: thu:AC731_018315

7. 21-Hydroxypregnenolone:NAD+ 3-oxidoreductase, EC 1.1.1.145, 5.3.3.1
   21-Hydroxypregnenolone + NAD ⇌ DOC + NADH + H+  (cytosol)
   Genes: thu:AC731_018315

8. 17alpha-Hydroxypregnenolone:NAD+ 3-oxidoreductase, EC 1.1.1.145, 5.3.3.1
   17alpha-Hydroxypregnenolone + NAD ⇌ 17alpha-Hydroxyprogesterone + NADH + H+  (cytosol)
   Genes: thu:AC731_018315

9. Estrone 3-sulfate sulfohydrolase, EC 3.1.6.1, 3.1.6.2
   Estrone 3-sulfate + H2O → Estrone + Sulfate + H+  (cytosol)
   Genes: brx:BH708_16095 or vir:X953_15095

Genes: thu:AC731_018315, brx:BH708_16095, vir:X953_15095

Subsystem: Steroid hormone biosynthesis